One subsystem of AGORA2 Streptococcus mutans TCI 152, a genome-scale metabolic model of Streptococcus mutans TCI 152, version 2.01: 15 reactions and 26 genes.

1. ATP phosphoribosyltransferase, EC 2.4.2.17
   ATP + 5-Phospho-alpha-D-ribose 1-diphosphate → Diphosphate + 1-(5-Phosphoribosyl)-ATP  (cytosol)
   Genes: (hisG [WP_002267268.1] or K7K_RS0105600) or (unknown gene and (K7K_RS0105605 or WP_002273189.1))

2. phosphoribosyl-ATP pyrophosphatase, EC 3.6.1.31
   H2O + 1-(5-Phosphoribosyl)-ATP → H+ + Diphosphate + 1-(5-Phosphoribosyl)-AMP  (cytosol)
   Genes: ((WP_019312868.1 or K7K_RS0105560) and K7K_RS0105555) or hisE [WP_002263183.1]

3. phosphoribosyl-AMP cyclohydrolase, EC 3.5.4.19
   H2O + 1-(5-Phosphoribosyl)-AMP → 1-(5-Phosphoribosyl)-5-[(5-phosphoribosylamino)methylideneamino]imidazole-4-carboxamide  (cytosol)
   Genes: (WP_019312868.1 or K7K_RS0105560) and K7K_RS0105555

4. 1-(5-phosphoribosyl)-5-[(5-phosphoribosylamino)methylideneamino)imidazole-4-carboxamide isomerase, EC 5.3.1.16
   1-(5-Phosphoribosyl)-5-[(5-phosphoribosylamino)methylideneamino]imidazole-4-carboxamide ⇌ 5-[(5-phospho-1-deoxyribulos-1-ylamino)methylideneamino]-1-(5-phosphoribosyl)imidazole-4-carboxamide  (cytosol)
   Genes: K7K_RS0105570 or WP_002282465.1

5. Imidazole-glycerol-3-phosphate synthase, EC 2.4.2.-
   L-glutamine + 5-[(5-phospho-1-deoxyribulos-1-ylamino)methylideneamino]-1-(5-phosphoribosyl)imidazole-4-carboxamide → 5-Amino-1-(5-Phospho-D-ribosyl)imidazole-4-carboxamide + D-erythro-1-(Imidazol-4-yl)glycerol 3-phosphate + L-glutamate + H+  (cytosol)
   Genes: K7K_RS0105575 and (WP_002279558.1 or K7K_RS0105565)

6. imidazoleglycerol-phosphate dehydratase, EC 4.2.1.19
   D-erythro-1-(Imidazol-4-yl)glycerol 3-phosphate → H2O + 3-(Imidazol-4-yl)-2-oxopropyl phosphate  (cytosol)
   Genes: hisB [WP_002263176.1] or K7K_RS0105585

7. Histidinol-phosphate aminotransferase (EC 2.6.1.9)
   2-Oxoglutarate + L-Histidinol phosphate ⇌ L-glutamate + 3-(Imidazol-4-yl)-2-oxopropyl phosphate  (cytosol)
   Genes: (WP_002263171.1 or K7K_RS0105610) and unknown gene

8. formimidoylglutamase, EC 3.5.3.8
   N-Formimidoyl-L-glutamate + H2O + H+ → Formamide + L-glutamate  (cytosol)
   Genes: WP_025985827.1 or K7K_RS0100205

9. histidinol-phosphatase, EC 3.1.3.15
   H2O + L-Histidinol phosphate → L-Histidinol + phosphate  (cytosol)
   Genes: K7K_RS0106485

10. histidinol dehydrogenase, EC 1.1.1.23
   H2O + L-Histidinol + 2 NAD+ → 3 H+ + L-histidine + 2 NADH  (cytosol)
   Genes: WP_002265597.1 or K7K_RS0105595

11. Histidine Decarboxylase, EC 4.1.1.22, 4.1.1.28
   H+ + L-histidine → CO2 + Histamine  (cytosol)
   Genes: WP_002275040.1 or K7K_RS0103105

12. L-histidinol:NAD+ oxidoreductase
   L-Histidinol + NAD+ ⇌ H+ + L-Histidinal + NADH  (cytosol)
   Genes: (K7K_RS0105595 or WP_002265597.1) or (K7K_RS0105595 or WP_002265597.1)

13. L-histidinal:NAD+ oxidoreductase
   H2O + L-Histidinal + NAD+ → 2 H+ + L-histidine + NADH  (cytosol)
   Genes: (K7K_RS0105595 or WP_002265597.1) or (K7K_RS0105595 or WP_002265597.1)

14. iad[c] amidohydrolase, EC 3.5.1.4
   H2O + Indole-3-acetamide → indole-3-acetate + Ammonium  (cytosol)
   Genes: K7K_RS0108385

15. N-Formyl-L-aspartate amidohydrolase
   H2O + N-Formyl-L-aspartate ⇌ L-aspartate + Formate  (cytosol)
   Genes: K7K_RS0107895

Subsystem: Histidine metabolism